Streptococcus_ratti_FA-1_=_DSM_20564_SEED_model (opencobra/COBRA.papers): Porphyrin and chlorophyll metabolism
Organism: Streptococcus ratti
15 reactions and 3 genes.
The model file names no subsystems; reactions are grouped by the subsystem or pathway that their identifiers have in BiGG, VMH, KEGG or MetaCyc, so a group may be only a fragment of its pathway.

1. L-Glutamate:tRNA(Glu) ligase (AMP-forming) (rxn06937_c0), EC 6.1.1.17, 6.1.1.24
   ATP + L-Glutamate + tRNA-Glu → PPi + AMP + H+ + L-Glutamyl-tRNA-Glu  (cytosol_0)
   Genes: SRA_RS07890

2. Coproporphyrinogen:oxygen oxidoreductase(decarboxylating) (rxn02303_c0), EC 1.3.3.3
   O2 + 2 H+ + CoproporphyrinogenIII ⇌ 2 H2O + 2 CO2 + ProtoporphyrinogenIX  (cytosol_0)
   Genes: SRA_RS05965

3. Uroporphyrinogen-III carboxy-lyase (rxn02288_c0), EC 4.1.1.37
   CoproporphyrinogenIII + 4 CO2 → 4 H+ + UroporphyrinogenIII  (cytosol_0)
   Genes: unknown gene

4. S-Adenosyl-L-methionine:uroporphyrin-III C-methyltransferase (rxn02287_c0), EC 2.1.1.107
   UroporphyrinogenIII + 2 S-Adenosyl-L-methionine → Precorrin 2 + H+ + 2 S-Adenosyl-homocysteine  (cytosol_0)
   Genes: unknown gene

5. S-Adenosyl-L-methionine:uroporphyrin-III C-methyltransferase (rxn02774_c0), EC 1.3.1.76
   Precorrin 2 + NAD → NADH + 2 H+ + Sirohydrochlorin  (cytosol_0)
   Genes: unknown gene

6. S-Adenosyl-L-methionine:uroporphyrin-III C-methyltransferase (rxn02056_c0), EC 4.99.1.4
   Sirohydrochlorin + Fe2+ → Siroheme + 2 H+  (cytosol_0)
   Genes: unknown gene

7. protoheme ferro lyase protoporphyrin forming (rxn00224_c0), EC 4.99.1.1
   2 H+ + Heme → Fe2+ + Protoporphyrin  (cytosol_0)
   Genes: unknown gene

8. Protoporphyrinogen-IX:oxygen oxidoreductase (rxn02304_c0), EC 1.3.3.4
   6 H2O + 2 Protoporphyrin → 2 ProtoporphyrinogenIX + 3 O2  (cytosol_0)
   Genes: unknown gene

9. Fe(II):oxygen oxidoreductase (rxn00056_c0), EC 1.16.3.1
   O2 + 4 H+ + 4 Fe2+ ⇌ 2 H2O + 4 fe3  (cytosol_0)
   Genes: SRA_RS00315

10. ATP:cobinamide Cobeta-adenosyltransferase (rxn05029_c0), EC 2.5.1.17
   Cobinamide + H+ + ATP → Adenosyl cobinamide + Triphosphate  (cytosol_0)
   Genes: unknown gene

11. Adenosyl cobinamide kinase (rxn03536_c0), EC 2.7.1.156
   ATP + Adenosyl cobinamide → Adenosyl cobinamide phosphate + H+ + ADP  (cytosol_0)
   Genes: unknown gene

12. Adenosyl cobinamide phosphate guanyltransferase (rxn03537_c0), EC 2.7.7.62
   GTP + Adenosyl cobinamide phosphate → H+ + PPi + Adenosylcobinamide-GDP  (cytosol_0)
   Genes: unknown gene

13. Adenosylcobalamin 5'-phosphate synthase (rxn03538_c0), EC 2.7.8.26
   alpha-Ribazole + Adenosylcobinamide-GDP → H+ + GMP + Calomide  (cytosol_0)
   Genes: unknown gene

14. Nicotinate nucleotide dimethylbenzimidazole phospho D ribosyltransferase (rxn02897_c0), EC 2.4.2.21
   Nicotinate ribonucleotide + Dimethylbenzimidazole → H+ + Niacin + alpha-Ribazole 5'-phosphate  (cytosol_0)
   Genes: unknown gene

15. alpha-ribazole 5-phosphate phosphatase (rxn03150_c0), EC 3.1.3.73
   H2O + alpha-Ribazole 5'-phosphate → Phosphate + alpha-Ribazole  (cytosol_0)
   Genes: unknown gene

Genes: SRA_RS07890, SRA_RS05965, SRA_RS00315